One subsystem of fwgem Ectocarpus sp6 SP, a genome-scale metabolic model of Ectocarpus: 3 reactions and 9 genes.

1. 2-methylpropanoyl-CoA:enzyme-6-N-(dihydrolipoyl)lysine S-(2-methylpropanoyl)transferase
   isobutanoyl-CoA + an [apo BCAA dehydrogenase E2 protein] N6-dihydrolipoyl-L-lysine <=> an [apo BCAA dehydrogenase E2 protein] N6-S-[2-methylpropanoyl]dihydrolipoyl-L-lysine + CoA  (cytosol)
   Genes: Ecto_sp6_S_contig48_12849_1

2. 2-keto-isovalerate dehydrogenase (lipoamide)
   3-methyl-2-oxobutanoate + a [BCAA dehydrogenase E2 protein] N6-lipoyl-L-lysine + H+ <=> an [apo BCAA dehydrogenase E2 protein] N6-S-[2-methylpropanoyl]dihydrolipoyl-L-lysine + CO2  (cytosol)
   Genes: (Ecto_sp6_S_contig48_12848_1) or (Ecto_sp6_S_contig2_6044_1) or (Ecto_sp6_S_contig178_5120_1) or (Ecto_sp6_S_contig82_17456_1) or (Ecto_sp6_S_contig2_6043_1)

3. RXN-7719
   an [apo BCAA dehydrogenase E2 protein] N6-dihydrolipoyl-L-lysine + NAD+ <=> a [BCAA dehydrogenase E2 protein] N6-lipoyl-L-lysine + NADH + H+  (cytosol)
   Genes: (Ecto_sp6_S_contig336_10076_1 and Ecto_sp6_S_contig50_13423_1) or (Ecto_sp6_S_contig3_9134_1)

Genes: Ecto_sp6_S_contig48_12848_1, Ecto_sp6_S_contig2_6044_1, Ecto_sp6_S_contig178_5120_1, Ecto_sp6_S_contig82_17456_1, Ecto_sp6_S_contig2_6043_1, Ecto_sp6_S_contig48_12849_1, Ecto_sp6_S_contig336_10076_1, Ecto_sp6_S_contig50_13423_1, Ecto_sp6_S_contig3_9134_1

Subsystem: 2-oxoisovalerate decarboxylation to isobutanoyl-CoA